NAD Phosphorylation and Dephosphorylation (SMP0359771)

Organism: Fusobacterium nucleatum subsp. animalis 3_1_33
Category: Metabolite Pathway / Metabolic
Propagated by homology from SMP0002093

Summary
NAD kinase is required for converting NAD to NADP in various organisms such as groups of archaea, eubacteria and eukaryotes. For example, NAD kinase has shown its important role for the growth in Salmonella enterica and the importance in E.coli. NADP can be converted back to NAD via facilitation of alkaline phosphatase with water (hydroxylation).